One subsystem of BiGGr 562_30373, a genome-scale metabolic model of Escherichia coli (genome 562.30373): 39 reactions and 19 genes.
The model file names no subsystems; reactions are grouped by the subsystem or pathway that their identifiers have in BiGG, VMH, KEGG or MetaCyc, so a group may be only a fragment of its pathway.

1. Guanine transport via diffusion (extracellular to periplasm)
   guanine [extracellular space] ⇌ guanine [periplasm]
   Genes: APNONMDG_03203

2. inosine transport via diffusion (extracellular to periplasm)
   inosine [extracellular space] ⇌ inosine [periplasm]
   Genes: APNONMDG_03203

3. maltoseMaltotriose transport via diffusion (extracellular to periplasm) irreversible
   maltose [extracellular space] → maltose [periplasm]
   Genes: APNONMDG_03905

4. deoxyuridine transport via diffusion (extracellular to periplasm)
   2'-deoxyuridine [extracellular space] ⇌ 2'-deoxyuridine [periplasm]
   Genes: APNONMDG_03203

5. aerobactin secretion (to extracellular)
   aerobactinate(3-) [periplasm] + hydron [periplasm] → aerobactinate(3-) [extracellular space] + hydron [cytosol]

6. uridine transport via diffusion (extracellular to periplasm)
   uridine [extracellular space] ⇌ uridine [periplasm]
   Genes: APNONMDG_03203

7. protoheme transport irreversible out via diffusion (periplasm to extracellular)
   ferroheme b(2-) [periplasm] → ferroheme b(2-) [extracellular space]

8. adenosine transport via diffusion (extracellular to periplasm)
   adenosine [extracellular space] ⇌ adenosine [periplasm]
   Genes: APNONMDG_03203

9. deoxyadenosine transport via diffusion (extracellular to periplasm)
   2'-deoxyadenosine [extracellular space] ⇌ 2'-deoxyadenosine [periplasm]
   Genes: APNONMDG_03203

10. deoxycytidine transport via diffusion (extracellular to periplasm)
   2'-deoxycytidine [extracellular space] ⇌ 2'-deoxycytidine [periplasm]
   Genes: APNONMDG_03203

11. N-acetylneuraminate transport via diffusion (extracellular to periplasm)
   N-acetyl-beta-neuraminate [extracellular space] ⇌ N-acetyl-beta-neuraminate [periplasm]
   Genes: APNONMDG_02639 or APNONMDG_01430

12. copper transport out via proton antiport
   copper(1+) [cytosol] + hydron [extracellular space] → copper(1+) [extracellular space] + hydron [cytosol]
   Genes: APNONMDG_03065 and APNONMDG_03063 and APNONMDG_03064 and APNONMDG_03062

13. myo-inositol phosphate transport via diffusion (extracellular to periplasm)
   myo-inositol hexakisphosphate(12-) [extracellular space] → myo-inositol hexakisphosphate(12-) [periplasm]

14. Chloramphenicol transport via TolC system
   chloramphenicol [periplasm] + hydron [periplasm] → chloramphenicol [extracellular space] + hydron [cytosol]
   Genes: (APNONMDG_03152 and APNONMDG_00672 and APNONMDG_01202) or (APNONMDG_03152 and APNONMDG_00672 and APNONMDG_03153)

15. Minocycline transport via TolC system
   hydron [periplasm] + minocycline zwitterion [periplasm] → hydron [cytosol] + minocycline zwitterion [extracellular space]
   Genes: (APNONMDG_03152 and APNONMDG_00672 and APNONMDG_01202) or (APNONMDG_03152 and APNONMDG_00672 and APNONMDG_03153)

16. Doxorubicin transport via TolC system
   doxorubicin [periplasm] + hydron [periplasm] → doxorubicin [extracellular space] + hydron [cytosol]
   Genes: (APNONMDG_03152 and APNONMDG_00672 and APNONMDG_03153) or (APNONMDG_03152 and APNONMDG_00672 and APNONMDG_01202)

17. Tetracycline transport via TolC system
   hydron [periplasm] + tetracycline zwitterion [periplasm] → hydron [cytosol] + tetracycline zwitterion [extracellular space]
   Genes: (APNONMDG_03152 and APNONMDG_00672 and APNONMDG_01202) or (APNONMDG_03152 and APNONMDG_00672 and APNONMDG_03153)

18. Methane Transport(extracellular via diffusion)
   methane [extracellular space] ⇌ methane [periplasm]

19. 2-Deoxy-D-glucose transport via diffusion (extracellular)
   2-deoxy-D-glucopyranose [extracellular space] ⇌ 2-deoxy-D-glucopyranose [periplasm]
   Genes: APNONMDG_02219 or APNONMDG_03339 or APNONMDG_01430 or APNONMDG_02639

20. Cob(1)alamin transport via ton system (extermal)
   cob(I)alamin(1-) [extracellular space] + hydron [periplasm] → cob(I)alamin(1-) [periplasm] + hydron [cytosol]
   Genes: APNONMDG_02350 and APNONMDG_00699 and APNONMDG_00698 and APNONMDG_03976

21. Cobinamide transport via ton system (extermal)
   cobinamide [extracellular space] + hydron [periplasm] → cobinamide [periplasm] + hydron [cytosol]
   Genes: APNONMDG_02350 and APNONMDG_00699 and APNONMDG_00698 and APNONMDG_03976

22. Ai2 transport, outer membrane
   (2R,4S)-2-methyltetrahydrofuran-2,3,3,4-tetrol [extracellular space] ⇌ (2R,4S)-2-methyltetrahydrofuran-2,3,3,4-tetrol [periplasm]
   Genes: APNONMDG_01430 or APNONMDG_02639 or APNONMDG_03339 or APNONMDG_02219

23. cesium transport via diffusion
   caesium(1+) [extracellular space] ⇌ caesium(1+) [periplasm]
   Genes: APNONMDG_02639 or APNONMDG_01430 or APNONMDG_03339 or APNONMDG_02219

24. Adenosylcobalimin transport via ton system (extermal)
   cobamamide [extracellular space] + hydron [periplasm] → cobamamide [periplasm] + hydron [cytosol]
   Genes: APNONMDG_02350 and APNONMDG_00699 and APNONMDG_00698 and APNONMDG_03976

25. methylphosphonic acid transport via diffusion (extracellular to periplasm)
   methylphosphonate(1-) [extracellular space] ⇌ methylphosphonate(1-) [periplasm]
   Genes: APNONMDG_02639 or APNONMDG_03339 or APNONMDG_01430 or APNONMDG_02219

26. p-aminobenzoyl glutamate transport via diffusion (extracellular to periplasm)
   N-(4-aminobenzoyl)-L-glutamate [extracellular space] ⇌ N-(4-aminobenzoyl)-L-glutamate [periplasm]
   Genes: APNONMDG_03339 or APNONMDG_02219 or APNONMDG_01430 or APNONMDG_02639

27. Fatty acid (dodecanoate) transport via facilitated irreversible diffusion (extracellular to periplasm)
   dodecanoate [extracellular space] → dodecanoate [periplasm]
   Genes: GAP

28. Tetradecanoate transport via facilitated irreversible diffusion (extracellular to periplasm)
   tetradecanoate [extracellular space] → tetradecanoate [periplasm]
   Genes: GAP

29. Hexadecanoate transport via facilitated irreversible diffusion (extracellular to periplasm)
   hexadecanoate [extracellular space] → hexadecanoate [periplasm]
   Genes: GAP

30. Octadecanoate transport via facilitated irreversible diffusion (extracellular to periplasm)
   octadecanoate [extracellular space] → octadecanoate [periplasm]
   Genes: GAP

31. Octadecenoate (n-C18:1) transport via facilitated irreversible diffusion (extracellular to periplasm)
   oleate [extracellular space] → oleate [periplasm]
   Genes: GAP

32. Tetradecenoate transport via facilitated irreversible diffusion (extracellular to periplasm)
   myristoleate [extracellular space] → myristoleate [periplasm]
   Genes: GAP

33. Hexadecenoate transport via facilitated irreversible diffusion (extracellular to periplasm)
   palmitoleate [extracellular space] → palmitoleate [periplasm]
   Genes: GAP

34. 2,3-dihydroxypropane 1-sulfonate transport via diffusion
   3-sulfopropanediol(1-) [extracellular space] ⇌ 3-sulfopropanediol(1-) [periplasm]
   Genes: GAP

35. sulphoquinovose transport via diffusion
   6-sulfo-alpha-D-quinovose(1-) [extracellular space] ⇌ 6-sulfo-alpha-D-quinovose(1-) [periplasm]
   Genes: GAP

36. Novobiocin transport via TolC system
   hydron [periplasm] + novobiocin [periplasm] → hydron [cytosol] + novobiocin [extracellular space]
   Genes: (APNONMDG_03152 and APNONMDG_00672 and APNONMDG_01202) or (APNONMDG_03152 and APNONMDG_00672 and APNONMDG_03153)

37. Novobiocin transport via diffusion (extracellular to periplasm)
   novobiocin [extracellular space] ⇌ novobiocin [periplasm]
   Genes: none (spontaneous)

38. Rifampin transport via TolC system
   hydron [periplasm] + rifampicin [periplasm] → hydron [cytosol] + rifampicin [extracellular space]
   Genes: (APNONMDG_03152 and APNONMDG_00672 and APNONMDG_03153) or (APNONMDG_03152 and APNONMDG_00672 and APNONMDG_01202)

39. Rifampin transport via diffusion (extracellular to periplasm)
   rifampicin [extracellular space] ⇌ rifampicin [periplasm]
   Genes: none (spontaneous)

Subsystem: Transport, Outer Membrane